Psychrobacter_sp_S40_bc35_testmultiplegenomes (TheMEMOLab/SalmonMicrobialGenomeAtlas_SMGA): Pyrimidine metabolism
Organism: an organism or community that the file does not name
37 reactions and 26 genes.
The model file names no subsystems; reactions are grouped by the subsystem or pathway that their identifiers have in BiGG, VMH, KEGG or MetaCyc, so a group may be only a fragment of its pathway.

- ATP + 2do5hmc5dp => ADP + 2do5hmc5tp in the cytosol. ATP 2 deoxy 5 hydroxymethylcytidine 5 diphosphate phosphotransferase (EC 2.7.4.6), encoded by Psychrobacter_sp._S40_bc35__testmultiplegenomes.RAST.CDS.120.
- ATP + UDP <=> ADP + UTP in the cytosol. ATP UDP phosphotransferase (EC 2.7.4.6), encoded by Psychrobacter_sp._S40_bc35__testmultiplegenomes.RAST.CDS.120.
- ATP + Ammonium + UTP => 2 H+ + ADP + Phosphate + CTP in the cytosol. UTP ammonia ligase ADP forming (EC 6.3.4.2), encoded by Psychrobacter_sp._S40_bc35__testmultiplegenomes.RAST.CDS.185.
- H2O + CTP => 2 H+ + Diphosphate + CMP in the cytosol. CTP diphosphohydrolase diphosphate forming (EC 3.6.1.-, 3.6.1.65, 3.6.1.8), encoded by Psychrobacter_sp._S40_bc35__testmultiplegenomes.RAST.CDS.1162.
- H2O + H+ + CTP => Ammonium + UTP in the cytosol. CTP aminohydrolase (EC 3.5.4.13), encoded by Psychrobacter_sp._S40_bc35__testmultiplegenomes.RAST.CDS.2971.
- ATP + H2O + L-Glutamine + UTP => 2 H+ + ADP + Phosphate + L-Glutamate + CTP in the cytosol. UTP L glutamine amido ligase ADP forming (EC 6.3.4.2), encoded by Psychrobacter_sp._S40_bc35__testmultiplegenomes.RAST.CDS.185.
- ATP + CDP <=> ADP + CTP in the cytosol. ATP CDP phosphotransferase (EC 2.7.4.6), encoded by Psychrobacter_sp._S40_bc35__testmultiplegenomes.RAST.CDS.120.
- H2O + UTP => 2 H+ + Diphosphate + UMP in the cytosol. Uridine triphosphate pyrophosphohydrolase (EC 3.6.1.19, 3.6.1.8), encoded by Psychrobacter_sp._S40_bc35__testmultiplegenomes.RAST.CDS.1162.
- ATP + H+ + UMP <=> ADP + UDP in the cytosol. ATP UMP phosphotransferase (EC 2.7.4.14, 2.7.4.22, 2.7.4.4), encoded by Psychrobacter_sp._S40_bc35__testmultiplegenomes.RAST.CDS.58.
- H2O + UMP => Phosphate + Uridine in the cytosol. Uridine 5 monophosphate phosphohydrolase (EC 3.1.3.5), encoded by Psychrobacter_sp._S40_bc35__testmultiplegenomes.RAST.CDS.1246 or Psychrobacter_sp._S40_bc35__testmultiplegenomes.RAST.CDS.656 or Psychrobacter_sp._S40_bc35__testmultiplegenomes.RAST.CDS.107.
- H2O + CMP => Phosphate + Cytidine in the cytosol. Cytidine 5 monophosphate phosphohydrolase (EC 3.1.3.5, 3.1.3.91), encoded by Psychrobacter_sp._S40_bc35__testmultiplegenomes.RAST.CDS.1246 or Psychrobacter_sp._S40_bc35__testmultiplegenomes.RAST.CDS.656 or Psychrobacter_sp._S40_bc35__testmultiplegenomes.RAST.CDS.107.
- ATP + H+ + CMP <=> ADP + CDP in the cytosol. ATP CMP phosphotransferase (EC 2.7.4.14, 2.7.4.25), encoded by Psychrobacter_sp._S40_bc35__testmultiplegenomes.RAST.CDS.11.
- CDP + Reduced thioredoxin => H2O + DCDP + Oxidized thioredoxin in the cytosol. 2 Deoxycytidine diphosphate oxidized thioredoxin 2 oxidoreductase (EC 1.17.4.1), encoded by Psychrobacter_sp._S40_bc35__testmultiplegenomes.RAST.CDS.2792 or Psychrobacter_sp._S40_bc35__testmultiplegenomes.RAST.CDS.2785.
- ATP + H+ + DCMP <=> ADP + DCDP in the cytosol. ATP dCMP phosphotransferase (EC 2.7.4.14, 2.7.4.25), encoded by Psychrobacter_sp._S40_bc35__testmultiplegenomes.RAST.CDS.11.
- ATP + DCDP <=> ADP + DCTP in the cytosol. ATP dCDP phosphotransferase (EC 2.7.4.6), encoded by Psychrobacter_sp._S40_bc35__testmultiplegenomes.RAST.CDS.120.
- H2O + H+ + DCTP => Ammonium + DUTP in the cytosol. dCTP aminohydrolase (EC 3.5.4.13), encoded by Psychrobacter_sp._S40_bc35__testmultiplegenomes.RAST.CDS.2971.
- H2O + DUTP => 2 H+ + Diphosphate + DUMP in the cytosol. dUTP nucleotidohydrolase (EC 3.6.1.19, 3.6.1.23), encoded by Psychrobacter_sp._S40_bc35__testmultiplegenomes.RAST.CDS.1801.
- ATP + H+ + DUMP <=> ADP + DUDP in the cytosol. ATP dUMP phosphotransferase (EC 2.7.4.4, 2.7.4.9), encoded by Psychrobacter_sp._S40_bc35__testmultiplegenomes.RAST.CDS.1210.
- ATP + DUDP <=> ADP + DUTP in the cytosol. ATP dUDP phosphotransferase (EC 2.7.4.6), encoded by Psychrobacter_sp._S40_bc35__testmultiplegenomes.RAST.CDS.120.
- 5,10-Methylenetetrahydrofolate + DUMP => 7,8-Dihydrofolate + DTMP in the cytosol. 5 10 Methylenetetrahydrofolate dUMP C methyltransferase (EC 2.1.1.45), encoded by Psychrobacter_sp._S40_bc35__testmultiplegenomes.RAST.CDS.724.
- H2O + DTMP => Phosphate + Thymidine in the cytosol. Thymidylate 5 phosphohydrolase (EC 3.1.3.35, 3.1.3.5), encoded by Psychrobacter_sp._S40_bc35__testmultiplegenomes.RAST.CDS.1246 or Psychrobacter_sp._S40_bc35__testmultiplegenomes.RAST.CDS.656 or Psychrobacter_sp._S40_bc35__testmultiplegenomes.RAST.CDS.107.
- ATP + H+ + DTMP <=> ADP + DTDP in the cytosol. ATP dTMP phosphotransferase (EC 2.7.4.12, 2.7.4.13, 2.7.4.9), encoded by Psychrobacter_sp._S40_bc35__testmultiplegenomes.RAST.CDS.1210.
- ATP + DTDP <=> ADP + DTTP in the cytosol. ATP dTDP phosphotransferase (EC 2.7.4.6), encoded by Psychrobacter_sp._S40_bc35__testmultiplegenomes.RAST.CDS.120.
- H2O + DUMP => Phosphate + Deoxyuridine in the cytosol. 2 Deoxyuridine 5 monophosphate phosphohydrolase (EC 3.1.3.5), encoded by Psychrobacter_sp._S40_bc35__testmultiplegenomes.RAST.CDS.107 or Psychrobacter_sp._S40_bc35__testmultiplegenomes.RAST.CDS.107 or Psychrobacter_sp._S40_bc35__testmultiplegenomes.RAST.CDS.656 or Psychrobacter_sp._S40_bc35__testmultiplegenomes.RAST.CDS.1246.
- H+ + NADPH + Oxidized thioredoxin <=> NADP+ + Reduced thioredoxin in the cytosol. NADPH oxidized thioredoxin oxidoreductase (EC 1.6.4.5, 1.8.1.9), encoded by Psychrobacter_sp._S40_bc35__testmultiplegenomes.RAST.CDS.1587.
- UDP + Reduced thioredoxin => H2O + DUDP + Oxidized thioredoxin in the cytosol. 2 Deoxyuridine 5 diphosphate oxidized thioredoxin 2 oxidoreductase (EC 1.17.4.1), encoded by Psychrobacter_sp._S40_bc35__testmultiplegenomes.RAST.CDS.2792 or Psychrobacter_sp._S40_bc35__testmultiplegenomes.RAST.CDS.2785.
- 2 ATP + H2O + L-Glutamine + Bicarbonate => 2 H+ + 2 ADP + Phosphate + L-Glutamate + Carbamoyl phosphate in the cytosol. hydrogen carbonate L glutamine amido ligase ADP forming carbamate phosphorylating (EC 6.3.5.5), encoded by Psychrobacter_sp._S40_bc35__testmultiplegenomes.RAST.CDS.2184 and Psychrobacter_sp._S40_bc35__testmultiplegenomes.RAST.CDS.2185.
- Carbamoyl phosphate + L-Aspartate => H+ + Phosphate + N-Carbamoyl-L-aspartate in the cytosol. carbamoyl phosphate L aspartate carbamoyltransferase (EC 2.1.3.2), encoded by Psychrobacter_sp._S40_bc35__testmultiplegenomes.RAST.CDS.1741.
- H2O + dhor_S <=> H+ + N-Carbamoyl-L-aspartate in the cytosol. S dihydroorotate amidohydrolase (EC 3.5.2.3), encoded by Psychrobacter_sp._S40_bc35__testmultiplegenomes.RAST.CDS.173 or Psychrobacter_sp._S40_bc35__testmultiplegenomes.RAST.CDS.1742.
- H2O + up4g => H+ + UTP + UMP in the cytosol. P1 P4 bis5 uridyl tetraphosphate uridylohydrolase (EC 3.6.1.17), encoded by Psychrobacter_sp._S40_bc35__testmultiplegenomes.RAST.CDS.2847.
- H2O + H+ + Cytosine => Ammonium + Uracil in the cytosol. Cytosine aminohydrolase (EC 3.5.4.1), encoded by Psychrobacter_sp._S40_bc35__testmultiplegenomes.RAST.CDS.422.
- 5-Phospho-alpha-D-ribose 1-diphosphate + Uracil => H+ + Diphosphate + UMP in the cytosol. UMP diphosphate phospho alpha D ribosyltransferase (EC 2.4.2.9), encoded by Psychrobacter_sp._S40_bc35__testmultiplegenomes.RAST.CDS.658.
- H2O + H+ + 5mtc => Ammonium + Thymine in the cytosol. 5 Methylcytosine aminohydrolase (EC 3.5.4.1), encoded by Psychrobacter_sp._S40_bc35__testmultiplegenomes.RAST.CDS.422.
- H2O + DCMP => Phosphate + Deoxycytidine in the cytosol. 2 Deoxycytidine 5 monophosphate phosphohydrolase (EC 3.1.3.-, 3.1.3.5), encoded by Psychrobacter_sp._S40_bc35__testmultiplegenomes.RAST.CDS.107 or Psychrobacter_sp._S40_bc35__testmultiplegenomes.RAST.CDS.656 or Psychrobacter_sp._S40_bc35__testmultiplegenomes.RAST.CDS.1246.
- 5-Phospho-alpha-D-ribose 1-diphosphate + Orotate => H+ + Diphosphate + Orotidine 5'-phosphate in the cytosol. Orotidine 5 phosphate diphosphate phospho alpha D ribosyl transferase (EC 2.4.2.10), encoded by Psychrobacter_sp._S40_bc35__testmultiplegenomes.RAST.CDS.388.
- H+ + Orotidine 5'-phosphate => CO2 + UMP in the cytosol. orotidine 5 phosphate carboxy lyase UMP forming (EC 4.1.1.23), encoded by Psychrobacter_sp._S40_bc35__testmultiplegenomes.RAST.CDS.7.
- NADP+ + 3-Hydroxypropanoate <=> H+ + NADPH + Malonate semialdehyde in the cytosol. 3 hydroxypropionate NADP plus oxidoreductase (EC 1.1.1.-, 1.1.1.298), encoded by Psychrobacter_sp._S40_bc35__testmultiplegenomes.RAST.CDS.659.